pentose phosphate pathway (oxidative branch) I in Brevundimonas naejangsanensis
Subsystem of Brevundimonas-naejangsanensis (paromita98/RECONSTRUCTION-OF-GENOME-SCALE-METABOLIC-MODEL), a genome-scale metabolic model of Brevundimonas naejangsanensis. It holds 4 reactions and 1 gene.

1. D-glucose-6-phosphate:NADP+ 1-oxidoreductase (rxn00604_c0), EC 1.1.1.49
   NADP + D-glucose-6-phosphate ⇌ H+ + NADPH + 6-phospho-D-glucono-1-5-lactone  (cytosol)
   Genes: NZ_CP032707_1_1504443_1503025

2. 6-Phospho-D-glucono-1,5-lactone lactonohydrolase (rxn01476_c0), EC 3.1.1.31
   H2O + 6-phospho-D-glucono-1-5-lactone → H+ + 6-Phospho-D-gluconate  (cytosol)

3. beta-D-Glucose-6-phosphate:NADP+ 1-oxoreductase (rxn01975_c0), EC 1.1.1.49
   NADP + beta-D-Glucose 6-phosphate ⇌ H+ + NADPH + 6-phospho-D-glucono-1-5-lactone  (cytosol)
   Genes: NZ_CP032707_1_1504443_1503025

4. D-glucose-6-phosphate:NADP+ 1-oxidoreductase (rxn15072_c0), EC 1.1.1.49
   NADP + 6-O-phosphonato-alpha-D-glucopyranose ⇌ H+ + NADPH + 6-phospho-D-glucono-1-5-lactone  (cytosol)
   Genes: NZ_CP032707_1_1504443_1503025